A KEGG organism pathway
Organism: Bacillus anthracis A16R (Prokaryotes > Bacteria > Bacilli > Bacillus)
Projected from a reference pathway through KEGG orthologs, so not all of it need apply to this organism.

Reactions
Catechol => 2-Hydroxymuconate semialdehyde. Catechol + Oxygen <=> 2-Hydroxymuconate semialdehyde (R00816, EC 1.13.11.2). Catalysed by catechol 2,3-dioxygenase: A16R_46420, A16R_36400, A16R_46430.
2-Hydroxymuconate <=> gamma-Oxalocrotonate (R03966, EC 5.3.2.6). Catalysed by 4-oxalocrotonate tautomerase: A16R_57050.
3-Oxoadipyl-CoA => Succinyl-CoA + Acetyl-CoA. Succinyl-CoA + Acetyl-CoA <=> CoA + 3-Oxoadipyl-CoA (R00829, EC 2.3.1.16). Catalysed by acetyl-CoA acyltransferase: A16R_53270.
2-Carboxy-2,5-dihydro-5-oxofuran-2-acetate <=> 2-Oxo-2,3-dihydrofuran-5-acetate. 2-Carboxy-2,5-dihydro-5-oxofuran-2-acetate <=> 2-Oxo-2,3-dihydrofuran-5-acetate + CO2 (R03470, EC 4.1.1.44). Catalysed by 4-carboxymuconolactone decarboxylase: A16R_20000.
3-Hydroxypimeloyl-CoA => 3-Oxopimeloyl-CoA. 3-Hydroxypimeloyl-CoA + NAD+ <=> 3-Oxopimeloyl-CoA + NADH + H+ (R05305, EC 1.1.1.35). Catalysed by 3-hydroxyacyl-CoA dehydrogenase: A16R_53280.
3-Oxopimeloyl-CoA => Glutaryl-CoA. 3-Oxopimeloyl-CoA + CoA <=> Glutaryl-CoA + Acetyl-CoA (R05586, EC 2.3.1.16). Catalysed by acetyl-CoA acyltransferase: A16R_53270.
Crotonoyl-CoA => (S)-3-Hydroxybutanoyl-CoA. (S)-3-Hydroxybutanoyl-CoA <=> Crotonoyl-CoA + H2O (R03026, EC 4.2.1.17). Catalysed by enoyl-CoA hydratase: A16R_48190.
(S)-3-Hydroxybutanoyl-CoA => Acetoacetyl-CoA. (S)-3-Hydroxybutanoyl-CoA + NADP+ <=> Acetoacetyl-CoA + NADPH + H+ (R01976, EC 1.1.1.157). Catalysed by 3-hydroxybutyryl-CoA dehydrogenase: A16R_56650.
Acetoacetyl-CoA => Acetyl-CoA. 2 Acetyl-CoA <=> CoA + Acetoacetyl-CoA (R00238, EC 2.3.1.16, 2.3.1.9). Catalysed by acetyl-CoA C-acetyltransferase: A16R_42960, A16R_37350, A16R_56660; acetyl-CoA acyltransferase: A16R_53270.
3-Sulfocatechol => 2-Hydroxymuconate. 3-Sulfocatechol + Oxygen + H2O <=> 2-Hydroxymuconate + Sulfite (R07795, EC 1.13.11.2). Catalysed by catechol 2,3-dioxygenase: A16R_46420, A16R_36400, A16R_46430.

This pathway is Benzoate degradation - Bacillus anthracis A16R.
KEGG pathway banr00362
Class: Metabolism > Xenobiotics biodegradation and metabolism
